Lipid Metabolism in an organism or community that the file does not name
Subsystem of SRR9275390.asm1 (Gibbons-Lab/2021_microbiome_course_data), a genome-scale metabolic model of an organism or community that the file does not name. It holds 7 reactions and 3 genes.
The model file names no subsystems; reactions are grouped by the subsystem or pathway that their identifiers have in BiGG, VMH, KEGG or MetaCyc, so a group may be only a fragment of its pathway.

- D-Glucarate [extracellular space] ⇌ D-Glucarate [cytosol]. Transport by Glut-5 Transporter into Extracellular Space, no gene assigned.
- ATP + (R)-Glycerate → 3-Phospho-D-glycerate + ADP + H+ in the cytosol. Glycerate kinase, encoded by k141_36_46.
- Sn-Glycero-3-phosphocholine + H2O → Choline + Glycerol 3-phosphate + H+ in the extracellular space. Glycerophosphodiester phosphodiesterase (Glycerophosphocholine), encoded by k141_6_39.
- Glycerophosphoglycerol + H2O → Glycerol 3-phosphate + Glycerol + H+ in the extracellular space. Glycerophosphodiester phosphodiesterase (Glycerophosphoethanolamine), encoded by k141_6_39.
- Glycerophosphoserine + H2O → Glycerol 3-phosphate + H+ + L-Serine in the extracellular space. Glycerophosphodiester phosphodiesterase (Glycerophosphoserine), encoded by k141_6_39.
- Glycerophosphoglycerol [extracellular space] + H2O [cytosol] → Glycerol 3-phosphate [cytosol] + Glycerol [cytosol] + H+ [cytosol]. Glycerophosphodiester phosphodiesterase (Glycerophosphoglycerol), encoded by k141_6_39.
- H2O + NAD+ ⇌ AMP + NMN + 2 H+ in the cytosol. NAD diphosphatase, peroxisomal, encoded by k141_18_8.